nicotine degradation II (pyrrolidine pathway) in Hoylesella buccalis ATCC 35310
Subsystem of Generated by homology with MetaCyc database (JunGeng/Microbiota-D3), a genome-scale metabolic model of Hoylesella buccalis ATCC 35310. It holds 3 reactions and 1 gene.

1. pesudooxynicotine oxidase;pseudooxynicotine oxidase, EC 1.4.3.24
   pseudooxynicotine + oxygen + H2O => 4-oxo-4-(pyridin-3-yl)butanal + hydrogen peroxide + methylamine  (system)
   Genes: WP_004348467.1

2. 3-succinoylsemialdehyde-pyridine dehydrogenase, EC 1.2.1.83
   4-oxo-4-(pyridin-3-yl)butanal + NADP+ + H2O => 4-oxo-4-(3-pyridyl)-butanoate + NADPH + 2 H+  (system)
   Genes: WP_004348467.1

3. nicotine dehydrogenase
   an oxidized electron carrier + (S)-nicotine => N-methylmyosmine + A(H2)  (system)
   Genes: WP_004348467.1
   Evidence: PMID 19060159